One subsystem of ModelinRefCondition_2ahhmp_c (bgoli/cbmpy-dev), a genome-scale metabolic model of an organism or community that the file does not name: 19 reactions.
The model file names no subsystems; reactions are grouped by the subsystem or pathway that their identifiers have in BiGG, VMH, KEGG or MetaCyc, so a group may be only a fragment of its pathway.

- 2-Oxoglutarate + L-Tyrosine <-> 3-(4-Hydroxyphenyl)pyruvate + L-Glutamate in the cytosol. tyrosine transaminase (EC 2.6.1.1, 2.6.1.5, 2.6.1.57), no gene assigned.
- 2-Oxoglutarate + L-Phenylalanine <-> L-Glutamate + Phenylpyruvate in the cytosol. phenylalanine transaminase (EC 2.6.1.1, 2.6.1.5, 2.6.1.57), no gene assigned.
- ATP + Shikimate -> ADP + H+ + Shikimate 5-phosphate in the cytosol. shikimate kinase (EC 2.7.1.71), no gene assigned.
- 5-O-(1-Carboxyvinyl)-3-phosphoshikimate -> Phosphate + chorismate in the cytosol. chorismate synthase (EC 4.2.3.5), no gene assigned.
- L-Glutamine + chorismate -> H+ + L-Glutamate + Pyruvate + Anthranilate in the cytosol. anthranilate synthase (EC 4.1.3.27), no gene assigned.
- 5-Phospho-alpha-D-ribose 1-diphosphate + Anthranilate -> Diphosphate + N-(5-Phospho-D-ribosyl)anthranilate in the cytosol. anthranilate phosphoribosyltransferase (EC 2.4.2.18), no gene assigned.
- N-(5-Phospho-D-ribosyl)anthranilate -> 1-(2-Carboxyphenylamino)-1-deoxy-D-ribulose 5-phosphate in the cytosol. phosphoribosylanthranilate isomerase (irreversible) (EC 5.3.1.24), no gene assigned.
- H+ + 1-(2-Carboxyphenylamino)-1-deoxy-D-ribulose 5-phosphate -> CO2 + H2O + C'-(3-Indolyl)-glycerol 3-phosphate in the cytosol. indole-3-glycerol-phosphate synthase (EC 4.1.1.48), no gene assigned.
- C'-(3-Indolyl)-glycerol 3-phosphate -> Glyceraldehyde 3-phosphate + Indole in the cytosol. Tryptophan synthase (indoleglycerol phosphate) (EC 4.1.2.8, 4.2.1.20), no gene assigned.
- Indole + L-Serine <-> L-Tryptophan + H2O in the cytosol. Tryptophan synthase (indole) (EC 4.2.1.122, 4.2.1.20), no gene assigned.
- L-Serine + C'-(3-Indolyl)-glycerol 3-phosphate -> H2O + Glyceraldehyde 3-phosphate + L-Tryptophan in the cytosol. tryptophan synthase (indoleglycerol phosphate) (EC 4.2.1.20), no gene assigned.
- chorismate -> Prephenate in the cytosol. chorismate mutase (EC 5.4.99.5), no gene assigned.
- H+ + Prephenate -> CO2 + H2O + Phenylpyruvate in the cytosol. prephenate dehydratase (EC 4.2.1.51, 4.2.1.91), no gene assigned.
- NAD+ + Prephenate -> NADH + 3-(4-Hydroxyphenyl)pyruvate + CO2 in the cytosol. prephenate dehydrogenase (EC 1.3.1.12), no gene assigned.
- H2O + Indole-3-acetamide -> Ammonium + Indole-3-acetate in the cytosol. amidase (EC 3.5.1.4), no gene assigned.
- H2O + 2-Phenylacetamide -> Ammonium + Phenylacetic acid in the cytosol. amidase (EC 3.5.1.11, 3.5.1.4), no gene assigned.
- H2O + D-Erythrose 4-phosphate + Phosphoenolpyruvate -> Phosphate + 2-Dehydro-3-deoxy-D-arabino-heptonate 7-phosphate in the cytosol. 3-deoxy-D-arabino-heptulosonate 7-phosphate synthetase (EC 2.5.1.54), no gene assigned.
- 2-Dehydro-3-deoxy-D-arabino-heptonate 7-phosphate -> Phosphate + 3-Dehydroquinate in the cytosol. 3-dehydroquinate synthase (EC 4.2.3.4), no gene assigned.
- 3-Dehydroquinate -> H2O + 3-Dehydroshikimate in the cytosol. 3-dehydroquinate dehydratase, irreversible (EC 4.2.1.10), no gene assigned.

Subsystem: Tyrosine, Tryptophan, and Phenylalanine Metabolism